Path2Models BMID000000141215: Glycosaminoglycan degradation
Organism: Acetobacter pasteurianus IFO 3283-26
2 reactions and 1 gene.
The model assigns no subsystems; reactions are grouped by the KEGG pathway of their KEGG reaction, so a group may be only a fragment of its pathway. Arrows are two-way because the pipeline did not curate directions.

- H2O + MNXM9280 <=> N-acetyl-D-galactosamine + MNXM9325 in the intracellular. R07809_c (EC 3.2.1.52), encoded by APA26_04270.
- H2O + MNXM7904 <=> N-acetyl-D-galactosamine + MNXM9325 in the intracellular. R07810_c (EC 3.2.1.52), encoded by APA26_04270.